ccme_p (ZOROLOLO/Chroococcidiopsis_GEM): phytyl diphosphate biosynthesis
Organism: an organism or community that the file does not name
4 reactions and 1 gene.

- 3 H+ + 3 NADPH + Geranylgeranyl diphosphate => 3 NADP + Phytyl diphosphate in the cytosol. geranylgeranyl reductase (EC 1.3.1.83), encoded by NZ_CP083761_1_3585.
- H+ + NADPH + Geranylgeranyl diphosphate => NADP + Dihydrogeranylgeranyl diphosphate in the cytosol. dihydrogeranylgeranyl-diphosphate:NADP+ oxidoreductase (EC 1.3.1.83), encoded by NZ_CP083761_1_3585.
- H+ + NADPH + Dihydrogeranylgeranyl diphosphate => NADP + Tetrahydrogeranylgeranyl diphosphate in the cytosol. tetrahydrogeranylgeranyl-diphosphate:NADP+ oxidoreductase (EC 1.3.1.83), encoded by NZ_CP083761_1_3585.
- H+ + NADPH + Tetrahydrogeranylgeranyl diphosphate => NADP + Phytyl diphosphate in the cytosol. phytyl-diphosphate:NADP+ oxidoreductase (EC 1.3.1.83), encoded by NZ_CP083761_1_3585.